AGORA2 Campylobacter coli 86119: Geraniol degradation
Organism: Campylobacter coli 86119
3 reactions and 4 genes.

reaction | equation | compartment | EC | gene rule | PMID
geranoyl-CoA:carbon-dioxide ligase (ADP-forming) | ATP + cis-Geranyl-CoA + Bicarbonate <-> ADP + H+ + Isohexenyl-glutaconyl-CoA + phosphate | cytosol | - | CCO16_RS08705 | -
geranial:NAD+ oxidoreductase | H2O + NAD+ + trans-Citral <-> Geranic acid + 2 H+ + NADH | cytosol | - | WP_002797156.1 or CCO16_RS06150 | -
3-hydroxy-5-methylhex-4-enoyl-CoA:NAD+ oxidoreductase | 3-Hydroxy-5-methylhex-4-enoyl-CoA + NAD+ <-> 5-Methyl-3-oxo-4-hexenoyl-CoA + H+ + NADH | cytosol | - | WP_002792712.1 | -